Cardiolipin Biosynthesis CL(20:5(5Z,8Z,11Z,14Z,17Z)/14:0/22:5(7Z,10Z,13Z,16Z,19Z)/18:2(9Z,12Z)) (SMP0673125)

Organism: Rattus norvegicus
Category: Metabolite Pathway / Metabolic

Description:
Cardiolipin (CL) is an important component of the inner mitochondrial membrane where it constitutes about 20% of the total lipid composition. It is essential for the optimal function of numerous enzymes that are involved in mitochondrial energy metabolism (Wikipedia). Cardiolipin biosynthesis occurs mainly in the mitochondria, but there also exists an alternative synthesis route for CDP-diacylglycerol that takes place in the endoplasmic reticulum. This second route may supplement this pathway. All membrane-localized enzymes are coloured dark green in the image. First, dihydroxyacetone phosphate (or glycerone phosphate) from glycolysis is used by the cytosolic enzyme glycerol-3-phosphate dehydrogenase [NAD(+)] to synthesize sn-glycerol 3-phosphate. Second, the mitochondrial outer membrane enzyme glycerol-3-phosphate acyltransferase esterifies an acyl-group to the sn-1 position of sn-glycerol 3-phosphate to form 1-acyl-sn-glycerol 3-phosphate (lysophosphatidic acid or LPA). Third, the enzyme 1-acyl-sn-glycerol-3-phosphate acyltransferase converts LPA into phosphatidic acid (PA or 1,2-diacyl-sn-glycerol 3-phosphate) by esterifying an acyl-group to the sn-2 position of the glycerol backbone. PA is then transferred to the inner mitochondrial membrane to continue cardiolipin synthesis. Fourth, magnesium-dependent phosphatidate cytidylyltransferase catalyzes the conversion of PA into CDP-diacylglycerol. Fifth, CDP-diacylglycerol--glycerol-3-phosphate 3-phosphatidyltransferase synthesizes phosphatidylglycerophosphate (PGP). Sixth, phosphatidylglycerophosphatase and protein-tyrosine phosphatase dephosphorylates PGP to form phosphatidylglycerol (PG). Last, cardiolipin synthase catalyzes the synthesis of cardiolipin by transferring a phosphatidyl group from a second CDP-diacylglycerol to PG. It requires a divalent metal cation cofactor.

References:
PMID 15057822, PMID 22673903, PMID 15489334, PMID 15632090